Path2Models BMID000000142294: Peptidoglycan biosynthesis
Organism: Methanolobus psychrophilus R15
1 reaction and 1 gene.
The model assigns no subsystems; reactions are grouped by the KEGG pathway of their KEGG reaction, so a group may be only a fragment of its pathway. Arrows are two-way because the pipeline did not curate directions.

- H(+) + D-alanyl-D-alanine + ADP + phosphate <=> 2 D-alanine zwitterion + ATP in the intracellular. D-alanine:D-alanine ligase (ADP-forming) (EC 6.3.2.4), encoded by Mpsy_1404.